One subsystem of iMM904 (bheavner/yeast_models), a genome-scale metabolic model of Saccharomyces cerevisiae S288C: 9 reactions and 2 genes.

1. O Phospho 4 hydroxy L threonine2 oxoglutarate aminotransferase, EC 2.6.1.52
   L Glutamate + 2 Oxo 3 hydroxy 4 phosphobutanoate <-> 2 Oxoglutarate + O Phospho 4 hydroxy L threonine  (cytosol)
   Genes: SER1

2. pyridoxine kinase, EC 2.7.1.35
   ATP + Pyridoxine -> ADP + H + Pyridoxine 5 phosphate  (cytosol)

3. pyridoxine 5 phosphate oxidase, EC 1.4.3.5
   O2 + Pyridoxine 5 phosphate <-> Hydrogen peroxide + Pyridoxal 5 phosphate  (cytosol)
   Genes: PDX3

4. pyridoxine oxidase, EC 1.4.3.5
   O2 + Pyridoxine <-> Hydrogen peroxide + Pyridoxal  (cytosol)
   Genes: PDX3

5. pyridoxal kinase, EC 2.7.1.35
   ATP + Pyridoxal -> ADP + H + Pyridoxal 5 phosphate  (cytosol)

6. pyridoxal oxidase, EC 1.4.3.5
   2 H2O + Ammonium + 0.5 O2 + Pyridoxal <-> 2 Hydrogen peroxide + Pyridoxamine  (cytosol)
   Genes: PDX3

7. pyridoxamine kinase, EC 2.7.1.35
   ATP + Pyridoxamine -> ADP + H + Pyridoxamine 5 phosphate  (cytosol)

8. hypothetical enyme, EC 3.1.3.74
   H2O + Pyridoxamine 5 phosphate -> Phosphate + Pyridoxamine  (cytosol)

9. pyridoxamine 5 phosphate oxidase, EC 1.4.3.5
   H2O + O2 + Pyridoxamine 5 phosphate -> Hydrogen peroxide + Ammonium + Pyridoxal 5 phosphate  (cytosol)
   Genes: PDX3

Subsystem: Pyridoxine Metabolism